Cholesterol metabolism in Escherichia coli FDA504
Subsystem of AGORA2 Escherichia coli FDA504, a genome-scale metabolic model of Escherichia coli FDA504, version 2.01. It holds 5 reactions and 6 genes.

reaction | equation | compartment | EC | gene rule | PMID
Dimethylallyltranstransferase | Dimethylallyl diphosphate + Isopentenyl diphosphate -> Geranyl diphosphate + Diphosphate | cytosol | 2.5.1.1 | unknown gene and (WP_001047341.1 or BC21_RS05395) and unknown gene and (BC21_RS21120 or WP_000347215.1) | -
Geranyltranstransferase | Geranyl diphosphate + Isopentenyl diphosphate -> Farnesyl diphosphate + Diphosphate | cytosol | 2.5.1.10 | unknown genes and (BC21_RS05395 or WP_001047341.1) and (BC21_RS21120 or WP_000347215.1)) or (WP_000347215.1 or BC21_RS21120) | -
Farnesyltranstransferase | Farnesyl diphosphate + Isopentenyl diphosphate -> 2-trans,6-trans,10-trans-geranylgeranyl diphosphate(3-) + Diphosphate | cytosol | 2.5.1.29 | WP_001047341.1 or BC21_RS05395 | -
Farnesyltranstransferase (Trans, Trans, Cis-Geranylgeranyl Diphosphate-Generating) | Farnesyl diphosphate + Isopentenyl diphosphate -> Diphosphate + trans,trans,cis-Geranylgeranyl diphosphate | cytosol | 2.5.1.- | BC21_RS22480 | -
Squalene epoxidase (nad[c]) | proton + Nicotinamide adenine dinucleotide - reduced + O2 + squalene -> (S)-2,3-epoxysqualene + Water + Nicotinamide adenine dinucleotide | cytosol | - | WP_000649829.1 | -